Organism: Saccharomyces cerevisiae S288C
Source: YMDB

Reactions of these enzymes among the pathway's metabolites:
1. PA(14:0/14:1(9Z)) + Hydrogen Ion + Cytidine triphosphate => Pyrophosphate + CDP-DG(14:0/14:1(9Z)); enzyme: Phosphatidate cytidylyltransferase (CDS1), Phosphatidate cytidylyltransferase, mitochondrial (TAM41)
2. CDP-DG(14:0/14:1(9Z)) + Glycerol 3-phosphate => PGP(16:0/16:0) + Hydrogen Ion + Cytidine monophosphate; enzyme: CDP-diacylglycerol--glycerol-3-phosphate 3-phosphatidyltransferase (PGS1)
3. PGP(16:0/16:0) + water => phosphate + PG(16:0/16:0); enzyme: Phosphatidylglycerophosphatase GEP4, mitochondrial (GEP4)
4. PG(16:0/16:0) + CDP-DG(18:1(9Z)/18:1(11Z)) => Cytidine monophosphate + Hydrogen Ion + CL(14:0/14:1(9Z)/18:1(9Z)/18:1(11Z)); enzyme: Cardiolipin synthase (CRD1)
5. CL(14:0/14:1(9Z)/18:1(9Z)/18:1(11Z)) => 1-MLCL(0:0/14:0/14:1(9Z)/18:1(9Z)); enzyme: Cld1p (N1P9W4)
6. 2-MLCL(14:0/14:1(9Z)/18:1(9Z)/0:0) => CL(14:0/14:1(9Z)/18:1(9Z)/18:1(11Z)); enzyme: Taz1p (N1NWI7)

Proteins:
Probable 1-acyl-sn-glycerol-3-phosphate acyltransferase (SLC1, YDL052C, P33333); Glycerol-3-phosphate O-acyltransferase 1 (GPT1, YBL011W, P32784); Glycerol-3-phosphate O-acyltransferase 2 (GPT2, YKR067W, P36148); Lysophospholipid acyltransferase (ALE1, YOR175C, Q08548); CDP-diacylglycerol--glycerol-3-phosphate 3-phosphatidyltransferase (PGS1, YCL004W, P25578); Phosphatidate cytidylyltransferase (CDS1, YBR029C, P38221); Cardiolipin synthase (CRD1, YDL142C, Q07560); Lipase 5 (TGL5, YOR081C, Q12043); Lipase 4 (TGL4, YKR089C, P36165); Phosphatidylglycerophosphatase GEP4, mitochondrial (GEP4, YHR100C, P38812); Taz1p (N1NWI7); Cld1p (N1P9W4); Mitochondrial distribution and morphology protein 35 (MDM35, YKL053C-A, O60200); Mitochondrial distribution and morphology protein 10 (MDM10, YAL010C, P18409); Maintenance of mitochondrial morphology protein 1 (MMM1, YLL006W, P41800); Mitochondrial distribution and morphology protein 34 (MDM34, YGL219C, P53083); Phosphatidate cytidylyltransferase, mitochondrial (TAM41, YGR046W, P53230); Protein UPS1, mitochondrial (UPS1, YLR193C, Q05776); Lysophosphatidic acid:oleoyl-CoA acyltransferase 1 (LOA1, YPR139C, Q06508); Mitochondrial distribution and morphology protein 12 (MDM12, YOL009C, Q92328)

Metabolites:
Coenzyme A; Glycerol 3-phosphate; Pyrophosphate; LPA(16:0/0:0); Cytidine triphosphate; Palmityl-CoA; Dihydroxyacetone phosphate; Cytidine monophosphate; NADPH; NADP; hexadec-2-enoyl-CoA; palmitoyl-CoA; hydron; water; phosphate; PA(16:0/16:1(9Z)); CL(14:0/14:1(9Z)/18:1(9Z)/18:1(11Z)); 1-MLCL(0:0/14:0/14:1(9Z)/18:1(9Z)); 2-MLCL(14:0/14:1(9Z)/18:1(9Z)/0:0); CDP-DG(14:0/14:1(9Z)); CDP-DG(18:1(9Z)/18:1(11Z)); PA(14:0/14:1(9Z)); PGP(16:0/16:0); PG(16:0/16:0); Glycerone phosphate

Pathway: Cardiolipin Biosynthesis CL(14:0/14:1(9Z)/18:1(9Z)/18:1(11Z)) (PW008626)